A KEGG organism pathway
Organism: Xylella fastidiosa M23 (Prokaryotes > Bacteria > other Gammaproteobacteria > Xylella)
Derived from the reference map by orthology, which does not show that the pathway is active here.

Reaction sequence 1
(1) Pyruvate + Thiamin diphosphate => 2-(alpha-Hydroxyethyl)thiamine diphosphate. Pyruvate + Thiamin diphosphate <=> 2-(alpha-Hydroxyethyl)thiamine diphosphate + CO2 (R00014, EC 1.2.4.1). Catalysed by pyruvate dehydrogenase E1 component: XfasM23_1590.
(2) 2-(alpha-Hydroxyethyl)thiamine diphosphate + Enzyme N6-(lipoyl)lysine <=> [Dihydrolipoyllysine-residue acetyltransferase] S-acetyldihydrolipoyllysine + Thiamin diphosphate (R03270, EC 1.2.4.1). Catalysed by pyruvate dehydrogenase E1 component: XfasM23_1590.
(3) [Dihydrolipoyllysine-residue acetyltransferase] S-acetyldihydrolipoyllysine <=> Acetyl-CoA + Enzyme N6-(dihydrolipoyl)lysine. Acetyl-CoA + Enzyme N6-(dihydrolipoyl)lysine <=> CoA + [Dihydrolipoyllysine-residue acetyltransferase] S-acetyldihydrolipoyllysine (R02569, EC 2.3.1.12). Catalysed by pyruvate dehydrogenase E2 component (dihydrolipoyllysine-residue acetyltransferase): XfasM23_1910.
- Alternative to steps 1-3: Pyruvate => Acetyl-CoA. Pyruvate + CoA + NAD+ <=> Acetyl-CoA + CO2 + NADH + H+ (R00209, EC 1.2.1.104). Catalysed by pyruvate dehydrogenase E1 component: XfasM23_1590; dihydrolipoyl dehydrogenase: XfasM23_0800, XfasM23_1911; pyruvate dehydrogenase E2 component (dihydrolipoyllysine-residue acetyltransferase): XfasM23_1910.
(4) Enzyme N6-(dihydrolipoyl)lysine <=> Enzyme N6-(lipoyl)lysine. Enzyme N6-(dihydrolipoyl)lysine + NAD+ <=> Enzyme N6-(lipoyl)lysine + NADH + H+ (R07618, EC 1.8.1.4). Catalysed by dihydrolipoyl dehydrogenase: XfasM23_0800, XfasM23_1911.

Further reactions
- (S)-Malate <=> Pyruvate + CO2. (S)-Malate + NADP+ <=> Pyruvate + CO2 + NADPH + H+ (R00216, EC 1.1.1.40). Catalysed by malate dehydrogenase (oxaloacetate-decarboxylating)(NADP+): XfasM23_0265.
- Oxaloacetate <=> (S)-Malate. (S)-Malate + NAD+ <=> Oxaloacetate + NADH + H+ (R00342, EC 1.1.1.37). Catalysed by malate dehydrogenase: XfasM23_0485.
- Pyruvate <=> Phosphoenolpyruvate. ATP + Pyruvate + H2O <=> AMP + Phosphoenolpyruvate + Orthophosphate (R00199, EC 2.7.9.2). Catalysed by pyruvate, water dikinase: XfasM23_0548.
- Phosphoenolpyruvate => Pyruvate. ATP + Pyruvate <=> ADP + Phosphoenolpyruvate (R00200, EC 2.7.1.40). Catalysed by pyruvate kinase: XfasM23_1948.
- Acetate <=> Acetyl adenylate. ATP + Acetate <=> Diphosphate + Acetyl adenylate (R00316, EC 6.2.1.1). Catalysed by acetyl-CoA synthetase: XfasM23_1381.
- Acetyl adenylate <=> Acetyl-CoA. Acetyl adenylate + CoA <=> AMP + Acetyl-CoA (R00236, EC 6.2.1.1). Catalysed by acetyl-CoA synthetase: XfasM23_1381.
- Acetyl-CoA => Malonyl-CoA. ATP + Acetyl-CoA + HCO3- <=> ADP + Orthophosphate + Malonyl-CoA (R00742, EC 6.4.1.2). Catalysed by acetyl-CoA carboxylase, biotin carboxylase subunit: XfasM23_0034; acetyl-CoA carboxylase carboxyl transferase subunit alpha: XfasM23_0152; acetyl-CoA carboxylase carboxyl transferase subunit beta: XfasM23_0720; acetyl-CoA carboxylase biotin carboxyl carrier protein: XfasM23_0033.
- Acetyl-CoA => alpha-Isopropylmalate. alpha-Isopropylmalate + CoA <=> Acetyl-CoA + 3-Methyl-2-oxobutanoic acid + H2O (R01213, EC 2.3.3.13). Catalysed by 2-isopropylmalate synthase: XfasM23_1111.
- Phosphoenolpyruvate => Pyruvate. Nucleoside triphosphate + Pyruvate <=> NDP + Phosphoenolpyruvate (R02320, EC 2.7.1.40). Catalysed by pyruvate kinase: XfasM23_1948.
- (S)-Malate <=> Fumarate. (S)-Malate <=> Fumarate + H2O (R01082, EC 4.2.1.2). Catalysed by fumarate hydratase, class I: XfasM23_1000; fumarate hydratase, class II: XfasM23_0807.
- (S)-Malate <=> Oxaloacetate. (S)-Malate + FAD <=> Oxaloacetate + FADH2 (R01257, EC 1.1.5.4). Catalysed by malate dehydrogenase (quinone): XfasM23_1853.
- Ethanol <=> Acetaldehyde. Ethanol + NADP+ <=> Acetaldehyde + NADPH + H+ (R00746, EC 1.1.1.2). Catalysed by alcohol dehydrogenase (NADP+): XfasM23_0418, XfasM23_1492.
- (R)-S-Lactoylglutathione => (R)-Lactate. (R)-S-Lactoylglutathione + H2O <=> Glutathione + (R)-Lactate (R01736, EC 3.1.2.6). Catalysed by hydroxyacylglutathione hydrolase: XfasM23_1299.
- (R)-S-Lactoylglutathione <=> Methylglyoxal. (R)-S-Lactoylglutathione <=> Glutathione + Methylglyoxal (R02530, EC 4.4.1.5). Catalysed by lactoylglutathione lyase: XfasM23_0662.

Compounds on the reference map, across all species
Pyruvate; Acetyl-CoA; Acetate; Oxaloacetate; Succinate; Formate; Thiamin diphosphate; Phosphoenolpyruvate; Malonyl-CoA; Acetaldehyde; Fumarate; (S)-Malate; (S)-Lactate; Acetyl phosphate; (R)-Lactate; Acetoacetyl-CoA; (S)-Lactaldehyde; Ethanol; Methylglyoxal; (R)-Lactaldehyde; (R)-2-Hydroxybutane-1,2,4-tricarboxylate; (R)-2-Ethylmalate; alpha-Isopropylmalate; Acetylenedicarboxylate; (R)-S-Lactoylglutathione; 2-Hydroxyethylenedicarboxylate; 2-(alpha-Hydroxyethyl)thiamine diphosphate; Acetyl adenylate; 2-Propylmalate; Enzyme N6-(lipoyl)lysine; Enzyme N6-(dihydrolipoyl)lysine; [Dihydrolipoyllysine-residue acetyltransferase] S-acetyldihydrolipoyllysine

The pathway described above: Pyruvate metabolism - Xylella fastidiosa M23
KEGG pathway xfn00620
Class: Metabolism > Carbohydrate metabolism

Modules complete in this genome
- Pyruvate oxidation, pyruvate => acetyl-CoA (M00307)

Related pathways
- Glycolysis / Gluconeogenesis; Citrate cycle (TCA cycle); Fatty acid biosynthesis; Alanine, aspartate and glutamate metabolism; Glycine, serine and threonine metabolism; Valine, leucine and isoleucine biosynthesis; Lysine biosynthesis; Glyoxylate and dicarboxylate metabolism; Propanoate metabolism; Butanoate metabolism; Nicotinate and nicotinamide metabolism
